L-leucine biosynthesis in Megasphaera sp. MJR8396C
Subsystem of 2775506928_genes (wtscott31/megasphaera-mjr8396c-gem), a genome-scale metabolic model of Megasphaera sp. MJR8396C. It holds 11 reactions and 5 genes.

reaction | equation | compartment | EC | gene rule | PMID
(2R,3S)-3-methylmalate:NAD+ oxidoreductase | NAD + D-erythro-3-Methylmalate -> CO2 + NADH + 2-Oxobutyrate | cytosol | 1.1.1.85 | 2776381975 or 2776383425 | -
L-Leucine:2-oxoglutarate aminotransferase | 2-Oxoglutarate + L-Leucine <-> L-Glutamate + 4MOP | cytosol | 2.6.1.6, 2.6.1.42 | - | -
L-Valine:2-oxoglutarate aminotransferase | 2-Oxoglutarate + L-Valine <-> L-Glutamate + 3-Methyl-2-oxobutanoate | cytosol | 2.6.1.6, 2.6.1.42 | - | -
L-Isoleucine:2-oxoglutarate aminotransferase | 2-Oxoglutarate + L-Isoleucine <-> L-Glutamate + 3MOP | cytosol | 2.6.1.6, 2.6.1.42 | - | -
acetyl-CoA:3-methyl-2-oxobutanoate C-acetyltransferase (thioester-hydrolysing, carboxymethyl-forming) | H2O + Acetyl-CoA + 3-Methyl-2-oxobutanoate -> H+ + CoA + 2-Isopropylmalate | cytosol | 2.3.3.13 | 2776383422 | -
2-Isopropylmalate hydro-lyase | 2-Isopropylmalate <-> H2O + 2-Isopropylmaleate | cytosol | 4.2.1.33 | 2776383423 and 2776383424 | -
3-Isopropylmalate hydro-lyase | 3-Isopropylmalate <-> H2O + 2-Isopropylmaleate | cytosol | 4.2.1.33 | 2776383423 and 2776383424 | -
3-isopropylmalate dehydratase | 2-Isopropylmalate <-> 3-Isopropylmalate | cytosol | 4.2.1.33 | 2776383423 and 2776383424 | -
3-Isopropylmalate:NAD+ oxidoreductase | NAD + 3-Isopropylmalate <-> H+ + NADH + 2-isopropyl-3-oxosuccinate | cytosol | 1.1.1.85 | 2776381975 or 2776383425 | -
2-Oxo-4-methyl-3-carboxypentanoate decarboxylation | H+ + 2-isopropyl-3-oxosuccinate -> CO2 + 4MOP | cytosol | 1.1.1.85 | - | -
3-isopropylmalate dehydrogenase | NAD + 3-Isopropylmalate -> CO2 + NADH + 4MOP | cytosol | 1.1.1.85 | 2776381975 or 2776383425 | -